A KEGG organism pathway
Organism: Bacillus zhangzhouensis (Prokaryotes > Bacteria > Bacilli > Bacillus)
Derived from the reference map by orthology, which does not show that the pathway is active here.
Only part of this genome's gene assignments is listed here.

Reaction sequence 1
(1) ADP => dADP. dADP + Thioredoxin disulfide + H2O <=> Thioredoxin + ADP (R02017, EC 1.17.4.1). Catalysed by ribonucleoside-diphosphate reductase alpha chain: nrdE (NF868_07630); ribonucleoside-diphosphate reductase beta chain: nrdF (NF868_07635).
(2) dADP <=> dATP. ATP + dADP <=> ADP + dATP (R01137, EC 2.7.4.6). Catalysed by nucleoside-diphosphate kinase: ndk (NF868_09060).
(3) New starting compound: GDP => dGDP. dGDP + Thioredoxin disulfide + H2O <=> GDP + Thioredoxin (R02019, EC 1.17.4.1). Catalysed by ribonucleoside-diphosphate reductase alpha chain: nrdE; ribonucleoside-diphosphate reductase beta chain: nrdF.
(4) dGDP <=> dGTP. ATP + dGDP <=> ADP + dGTP (R01857, EC 2.7.4.6). Catalysed by nucleoside-diphosphate kinase: ndk.
(5) New starting compound: CDP => dCDP. dCDP + Thioredoxin disulfide + H2O <=> Thioredoxin + CDP (R02024, EC 1.17.4.1). Catalysed by ribonucleoside-diphosphate reductase alpha chain: nrdE; ribonucleoside-diphosphate reductase beta chain: nrdF.
(6) dCDP <=> dCTP. ATP + dCDP <=> ADP + dCTP (R02326, EC 2.7.4.6). Catalysed by nucleoside-diphosphate kinase: ndk.
(7) New starting compound: UDP <=> dUDP. dUDP + Thioredoxin disulfide + H2O <=> Thioredoxin + UDP (R02018, EC 1.17.4.1). Catalysed by ribonucleoside-diphosphate reductase alpha chain: nrdE; ribonucleoside-diphosphate reductase beta chain: nrdF.
(8) dUDP <=> dUTP. ATP + dUDP <=> ADP + dUTP (R02331, EC 2.7.4.6). Catalysed by nucleoside-diphosphate kinase: ndk.

Reaction sequence 2
(1) IMP => Xanthosine 5'-phosphate. IMP + NAD+ + H2O <=> Xanthosine 5'-phosphate + NADH + H+ (R01130, EC 1.1.1.205). Catalysed by IMP dehydrogenase: guaB (NF868_00070).
(2) Xanthosine 5'-phosphate => GMP. ATP + Xanthosine 5'-phosphate + Ammonia <=> AMP + Diphosphate + GMP (R01230, EC 6.3.5.2). Catalysed by GMP synthase (glutamine-hydrolysing): guaA (NF868_02720). Alternatively: ATP + Xanthosine 5'-phosphate + L-Glutamine + H2O <=> AMP + Diphosphate + GMP + L-Glutamate (R01231, EC 6.3.5.2). Catalysed by GMP synthase (glutamine-hydrolysing): guaA.
(3) GMP <=> GDP. ATP + GMP <=> ADP + GDP (R00332, EC 2.7.4.8). Catalysed by guanylate kinase: gmk (NF868_06860).
(4) GDP <=> GTP. ATP + GDP <=> ADP + GTP (R00330, EC 2.7.4.6). Catalysed by nucleoside-diphosphate kinase: ndk.

Reaction sequence 3
(1) UMP <=> UDP. ATP + UMP <=> ADP + UDP (R00158, EC 2.7.4.22). Catalysed by uridylate kinase: pyrH (NF868_07275).
(2) UDP <=> UTP. ATP + UDP <=> ADP + UTP (R00156, EC 2.7.4.6). Catalysed by nucleoside-diphosphate kinase: ndk.
(3) UTP => CTP. ATP + UTP + Ammonia <=> ADP + Orthophosphate + CTP (R00571, EC 6.3.4.2). Catalysed by CTP synthase: NF868_15625. Alternatively: ATP + UTP + L-Glutamine + H2O <=> ADP + Orthophosphate + CTP + L-Glutamate (R00573, EC 6.3.4.2). Catalysed by CTP synthase: NF868_15625.
(4) CTP <=> CDP. ATP + CDP <=> ADP + CTP (R00570, EC 2.7.4.6). Catalysed by nucleoside-diphosphate kinase: ndk.

Reaction sequence 4
(1) IMP => N6-(1,2-Dicarboxyethyl)-AMP. GTP + IMP + L-Aspartate <=> GDP + Orthophosphate + N6-(1,2-Dicarboxyethyl)-AMP (R01135, EC 6.3.4.4). Catalysed by adenylosuccinate synthase: NF868_16810.
(2) N6-(1,2-Dicarboxyethyl)-AMP => AMP. N6-(1,2-Dicarboxyethyl)-AMP <=> Fumarate + AMP (R01083, EC 4.3.2.2). Catalysed by adenylosuccinate lyase: purB (NF868_02790).
(3) AMP <=> ADP. ATP + AMP <=> 2 ADP (R00127, EC 2.7.4.3). Catalysed by adenylate kinase: NF868_00845.
(4) ADP <=> ATP. ATP + NDP <=> ADP + Nucleoside triphosphate (R00331, EC 2.7.4.6). Catalysed by nucleoside-diphosphate kinase: ndk.

Reaction sequence 5 (genes listed for only part of it)
(1) UDP <=> dUDP. Reaction R02018 (nrdE, nrdF), as in step 7 of reaction sequence 1.
(2) dUDP <=> dUTP. Reaction R02331 (ndk), as in step 8 of reaction sequence 1.
(3) dUTP => dUMP. Reaction R02100.
(4) dUMP => dTMP. dUMP + 5,10-Methylenetetrahydrofolate <=> Dihydrofolate + dTMP (R02101, EC 2.1.1.45). Catalysed by thymidylate synthase: NF868_08630.
(5) dTMP => dTDP. ATP + dTMP <=> ADP + dTDP (R02094, EC 2.7.4.9). Catalysed by dTMP kinase: tmk (NF868_00210).
(6) dTDP <=> dTTP. ATP + dTDP <=> ADP + dTTP (R02093, EC 2.7.4.6). Catalysed by nucleoside-diphosphate kinase: ndk.

Reaction sequence 6 (genes listed for only part of it)
(1) AMP => IMP. Reaction R00181.
(2) IMP => Inosine. IMP + H2O <=> Inosine + Orthophosphate (R01126, EC 3.1.3.5). Catalysed by 5'-nucleotidase: NF868_13720; 2',3'-cyclic-nucleotide 2'-phosphodiesterase / 3'-nucleotidase / 5'-nucleotidase: NF868_03280.
(3) From the substrate of step 1: AMP => Adenosine. AMP + H2O <=> Adenosine + Orthophosphate (R00183, EC 3.1.3.5). Catalysed by 5'-nucleotidase: NF868_13720; 2',3'-cyclic-nucleotide 2'-phosphodiesterase / 3'-nucleotidase / 5'-nucleotidase: NF868_03280.
(4) Adenosine => Inosine. Adenosine + H2O <=> Inosine + Ammonia (R01560, EC 3.5.4.4). Catalysed by purine-nucleoside/S-methyl-5'-thioadenosine phosphorylase / adenosine deaminase: pgeF (NF868_06700).
(5) Inosine <=> Hypoxanthine. Inosine + Orthophosphate <=> Hypoxanthine + alpha-D-Ribose 1-phosphate (R01863, EC 2.4.2.1). Catalysed by purine-nucleoside phosphorylase: NF868_09435; purine-nucleoside phosphorylase: deoD (NF868_08475); purine-nucleoside/S-methyl-5'-thioadenosine phosphorylase / adenosine deaminase: pgeF.
(6) Hypoxanthine => Xanthine. Reaction R01768 or R01769.
(7) Xanthine => Urate. Reaction R02103 or R02107.

Reaction sequence 7 (genes listed for only part of it)
(1) GMP => Guanosine. GMP + H2O <=> Guanosine + Orthophosphate (R01227, EC 3.1.3.5). Catalysed by 5'-nucleotidase: NF868_13720; 2',3'-cyclic-nucleotide 2'-phosphodiesterase / 3'-nucleotidase / 5'-nucleotidase: NF868_03280.
(2) Guanosine <=> Guanine. Guanosine + Orthophosphate <=> Guanine + alpha-D-Ribose 1-phosphate (R02147, EC 2.4.2.1). Catalysed by purine-nucleoside phosphorylase: NF868_09435; purine-nucleoside phosphorylase: deoD; purine-nucleoside/S-methyl-5'-thioadenosine phosphorylase / adenosine deaminase: pgeF.
(3) Guanine => Xanthine. Guanine + H2O <=> Xanthine + Ammonia (R01676, EC 3.5.4.3). Catalysed by guanine deaminase: NF868_05630.
(4) Xanthine => Urate. Reaction R02103 or R02107.

Further reactions
- Adenine => Hypoxanthine. Adenine + H2O <=> Hypoxanthine + Ammonia (R01244, EC 3.5.4.2). Catalysed by adenine deaminase: NF868_02875, ade (NF868_06255).
- Hypoxanthine => IMP. IMP + Diphosphate <=> Hypoxanthine + 5-Phospho-alpha-D-ribose 1-diphosphate (R01132, EC 2.4.2.8). Catalysed by hypoxanthine phosphoribosyltransferase: hpt (NF868_00425).
- Deoxyguanosine => dGMP. ATP + Deoxyguanosine <=> ADP + dGMP (R01967, EC 2.7.1.113). Catalysed by deoxyguanosine kinase: NF868_00115.
- dGMP => Deoxyguanosine. dGMP + H2O <=> Deoxyguanosine + Orthophosphate (R01968, EC 3.1.3.5). Catalysed by 5'-nucleotidase: NF868_13720; 2',3'-cyclic-nucleotide 2'-phosphodiesterase / 3'-nucleotidase / 5'-nucleotidase: NF868_03280.
- Deoxyguanosine <=> Guanine. Deoxyguanosine + Orthophosphate <=> Guanine + 2-Deoxy-D-ribose 1-phosphate (R01969, EC 2.4.2.1). Catalysed by purine-nucleoside phosphorylase: NF868_09435; purine-nucleoside phosphorylase: deoD.
- Guanine => GMP. GMP + Diphosphate <=> Guanine + 5-Phospho-alpha-D-ribose 1-diphosphate (R01229, EC 2.4.2.22, 2.4.2.8). Catalysed by hypoxanthine phosphoribosyltransferase: hpt; xanthine phosphoribosyltransferase: xpt (NF868_08760).
- dGMP <=> dGDP. ATP + dGMP <=> ADP + dGDP (R02090, EC 2.7.4.8). Catalysed by guanylate kinase: gmk.
- Uracil => UMP. UMP + Diphosphate <=> Uracil + 5-Phospho-alpha-D-ribose 1-diphosphate (R00966, EC 2.4.2.9). Catalysed by uracil phosphoribosyltransferase: upp (NF868_15505); pyrimidine operon attenuation protein / uracil phosphoribosyltransferase: pyrR (NF868_06750).
- UMP => Uridine. UMP + H2O <=> Uridine + Orthophosphate (R00963, EC 3.1.3.5). Catalysed by 5'-nucleotidase: NF868_13720; 2',3'-cyclic-nucleotide 2'-phosphodiesterase / 3'-nucleotidase / 5'-nucleotidase: NF868_03280.
- Uridine => UMP. ATP + Uridine <=> ADP + UMP (R00964, EC 2.7.1.48). Catalysed by uridine kinase: udk (NF868_10670).
- Uridine => UMP. GTP + Uridine <=> GDP + UMP (R00968, EC 2.7.1.48). Catalysed by uridine kinase: udk.
- Uridine <=> Uracil. Uridine + Orthophosphate <=> Uracil + alpha-D-Ribose 1-phosphate (R01876, EC 2.4.2.2). Catalysed by pyrimidine-nucleoside phosphorylase: NF868_16455.
- CMP => Cytidine. CMP + H2O <=> Cytidine + Orthophosphate (R00511, EC 3.1.3.5). Catalysed by 5'-nucleotidase: NF868_13720; 2',3'-cyclic-nucleotide 2'-phosphodiesterase / 3'-nucleotidase / 5'-nucleotidase: NF868_03280.
- Cytidine => CMP. ATP + Cytidine <=> ADP + CMP (R00513, EC 2.7.1.48). Catalysed by uridine kinase: udk.
- CMP <=> CDP. ATP + CMP <=> ADP + CDP (R00512, EC 2.7.4.25). Catalysed by CMP/dCMP kinase: cmk (NF868_09150).
- Cytidine => CMP. GTP + Cytidine <=> GDP + CMP (R00517, EC 2.7.1.48). Catalysed by uridine kinase: udk.
- Cytidine => Uridine. Cytidine + H2O <=> Uridine + Ammonia (R01878, EC 3.5.4.5). Catalysed by cytidine deaminase: NF868_10320.
- Cytidine <=> Cytosine. Cytidine + Orthophosphate <=> Cytosine + alpha-D-Ribose 1-phosphate (R02296, EC 2.4.2.2). Catalysed by pyrimidine-nucleoside phosphorylase: NF868_16455.
- dCMP => dUMP. dCMP + H2O <=> dUMP + Ammonia (R01663, EC 3.5.4.12). Catalysed by dCMP deaminase: NF868_10465.
- dUMP => dUDP. ATP + dUMP <=> ADP + dUDP (R02098, EC 2.7.4.9). Catalysed by dTMP kinase: tmk.
- dUMP => Deoxyuridine. dUMP + H2O <=> Deoxyuridine + Orthophosphate (R02102, EC 3.1.3.5). Catalysed by 5'-nucleotidase: NF868_13720; 2',3'-cyclic-nucleotide 2'-phosphodiesterase / 3'-nucleotidase / 5'-nucleotidase: NF868_03280.
- Deoxyuridine => dUMP. ATP + Deoxyuridine <=> ADP + dUMP (R02099, EC 2.7.1.21). Catalysed by thymidine kinase: NF868_15580.
- dCMP => Deoxycytidine. dCMP + H2O <=> Deoxycytidine + Orthophosphate (R01664, EC 3.1.3.5). Catalysed by 5'-nucleotidase: NF868_13720; 2',3'-cyclic-nucleotide 2'-phosphodiesterase / 3'-nucleotidase / 5'-nucleotidase: NF868_03280.
- Deoxycytidine => dCMP. ATP + Deoxycytidine <=> ADP + dCMP (R01666, EC 2.7.1.74). Catalysed by deoxyadenosine/deoxycytidine kinase: NF868_00110.
- dCMP <=> dCDP. ATP + dCMP <=> ADP + dCDP (R01665, EC 2.7.4.25). Catalysed by CMP/dCMP kinase: cmk.
- Deoxycytidine => Deoxyuridine. Deoxycytidine + H2O <=> Deoxyuridine + Ammonia (R02485, EC 3.5.4.5). Catalysed by cytidine deaminase: NF868_10320.
- dTMP => Thymidine. dTMP + H2O <=> Thymidine + Orthophosphate (R01569, EC 3.1.3.5). Catalysed by 5'-nucleotidase: NF868_13720; 2',3'-cyclic-nucleotide 2'-phosphodiesterase / 3'-nucleotidase / 5'-nucleotidase: NF868_03280.
- Thymidine => dTMP. ATP + Thymidine <=> ADP + dTMP (R01567, EC 2.7.1.21). Catalysed by thymidine kinase: NF868_15580.
- Thymidine <=> Thymine. Thymidine + Orthophosphate <=> Thymine + 2-Deoxy-D-ribose 1-phosphate (R01570, EC 2.4.2.2). Catalysed by pyrimidine-nucleoside phosphorylase: NF868_16455.
- Adenosine <=> Adenine. Adenosine + Orthophosphate <=> Adenine + alpha-D-Ribose 1-phosphate (R01561, EC 2.4.2.1). Catalysed by purine-nucleoside phosphorylase: NF868_09435; purine-nucleoside phosphorylase: deoD; purine-nucleoside/S-methyl-5'-thioadenosine phosphorylase / adenosine deaminase: pgeF.
- Xanthine => Xanthosine 5'-phosphate. Xanthosine 5'-phosphate + Diphosphate <=> Xanthine + 5-Phospho-alpha-D-ribose 1-diphosphate (R02142, EC 2.4.2.22, 2.4.2.8). Catalysed by hypoxanthine phosphoribosyltransferase: hpt; xanthine phosphoribosyltransferase: xpt.
- Xanthosine 5'-phosphate => Xanthosine. Xanthosine 5'-phosphate + H2O <=> Xanthosine + Orthophosphate (R02719, EC 3.1.3.5). Catalysed by 5'-nucleotidase: NF868_13720; 2',3'-cyclic-nucleotide 2'-phosphodiesterase / 3'-nucleotidase / 5'-nucleotidase: NF868_03280.
- Xanthosine <=> Xanthine. Xanthosine + Orthophosphate <=> Xanthine + alpha-D-Ribose 1-phosphate (R02297, EC 2.4.2.1). Catalysed by purine-nucleoside phosphorylase: NF868_09435; purine-nucleoside phosphorylase: deoD.
- XTP => Xanthosine 5'-phosphate. XTP + H2O <=> Xanthosine 5'-phosphate + Diphosphate (R02720, EC 3.6.1.66). Catalysed by XTP/dITP diphosphohydrolase: NF868_11365.
- dIDP <=> dITP. ATP + dIDP <=> ADP + dITP (R03530, EC 2.7.4.6). Catalysed by nucleoside-diphosphate kinase: ndk.
- dITP => 2'-Deoxyinosine 5'-phosphate. dITP + H2O <=> 2'-Deoxyinosine 5'-phosphate + Diphosphate (R03531, EC 3.6.1.66). Catalysed by XTP/dITP diphosphohydrolase: NF868_11365.
- 2'-Deoxyinosine 5'-phosphate => Deoxyinosine. 2'-Deoxyinosine 5'-phosphate + H2O <=> Deoxyinosine + Orthophosphate (R12958, EC 3.1.3.5). Catalysed by 5'-nucleotidase: NF868_13720; 2',3'-cyclic-nucleotide 2'-phosphodiesterase / 3'-nucleotidase / 5'-nucleotidase: NF868_03280.
- Deoxyinosine <=> Hypoxanthine. Deoxyinosine + Orthophosphate <=> Hypoxanthine + 2-Deoxy-D-ribose 1-phosphate (R02748, EC 2.4.2.1). Catalysed by purine-nucleoside phosphorylase: NF868_09435; purine-nucleoside phosphorylase: deoD.
- IDP <=> ITP. ATP + IDP <=> ADP + ITP (R00722, EC 2.7.4.6). Catalysed by nucleoside-diphosphate kinase: ndk.
- dAMP <=> dADP. ATP + dAMP <=> ADP + dADP (R01547, EC 2.7.4.3). Catalysed by adenylate kinase: NF868_00845.
- dAMP => Deoxyadenosine. dAMP + H2O <=> Deoxyadenosine + Orthophosphate (R02088, EC 3.1.3.5). Catalysed by 5'-nucleotidase: NF868_13720; 2',3'-cyclic-nucleotide 2'-phosphodiesterase / 3'-nucleotidase / 5'-nucleotidase: NF868_03280.
- Deoxyadenosine => dAMP. ATP + Deoxyadenosine <=> ADP + dAMP (R02089, EC 2.7.1.76). Catalysed by deoxyadenosine/deoxycytidine kinase: NF868_00110.
- Deoxyadenosine <=> Adenine. Deoxyadenosine + Orthophosphate <=> Adenine + 2-Deoxy-D-ribose 1-phosphate (R02557, EC 2.4.2.1). Catalysed by purine-nucleoside phosphorylase: NF868_09435; purine-nucleoside phosphorylase: deoD.

Name of this pathway: Nucleotide metabolism - Bacillus zhangzhouensis
KEGG pathway bzh01232
Class: Pathway map

Modules complete in this genome
- Adenine ribonucleotide biosynthesis, IMP => ADP,ATP (M00049)
- Guanine ribonucleotide biosynthesis, IMP => GDP,GTP (M00050)
- Pyrimidine ribonucleotide biosynthesis, UMP => UDP/UTP,CDP/CTP (M00052)
- Deoxyribonucleotide biosynthesis, ADP/GDP/CDP/UDP => dATP/dGTP/dCTP/dUTP (M00053)
